recon2 (opencobra/cobratoolbox): Butanoate metabolism
Organism: an organism or community that the file does not name
3 reactions and 9 genes.

- butyryl-CoA(4-) + FAD → crotonoyl-CoA(4-) + FADH2(2-) in the mitochondrion. acyl-CoA dehydrogenase (butanoyl-CoA), mitochondrial (EC 1.3.3.6, 1.3.8.1, 1.3.8.7), encoded by HGNC:21497 or HGNC:21597 or HGNC:30211 or HGNC:87 or HGNC:89 or HGNC:90 or HGNC:91.
- crotonoyl-CoA(4-) + H2O ⇌ (R)-3-hydroxybutanoyl-CoA(4-) in the mitochondrion. 3-hydroxybutyryl-CoA dehydratase, mitochondrial (EC 4.2.1.55), encoded by HGNC:23408.
- (R)-3-hydroxybutyrate + NAD(1-) ⇌ acetoacetate + H+ + NADH(2-) in the mitochondrion. (R)-3-Hydroxybutanoate:NAD+ oxidoreductase (EC 1.1.1.30), encoded by HGNC:1027.